Benzoxazinoid biosynthesis, indoleglycerol phosphate => DIMBOA-glucoside in an organism or community that the file does not name
Subsystem of kegg_model (ArnaudBelcour/kegg2bipartitegraph), a genome-scale metabolic model of an organism or community that the file does not name. It holds 8 reactions and 11 genes.

reaction | equation | compartment | EC | gene rule | PMID
R02340: (1S,2R)-1-C-(indol-3-yl)glycerol 3-phosphate D-glyceraldehyde-3-phosphate-lyase | Indoleglycerol phosphate -> Indole + D-Glyceraldehyde 3-phosphate | cytosol | - | K01695 or K01696 or K06001 or K13222 | -
R07403: indole,[reduced NADPH---hemoprotein reductase]:oxygen oxidoreductase (2-hydroxylating) | Indole + [Reduced NADPH---hemoprotein reductase] + Oxygen -> Indolin-2-one + [Oxidized NADPH---hemoprotein reductase] + H2O | cytosol | - | K13223 | -
R07421: indolin-2-one,[reduced NADPH---hemoprotein reductase]:oxygen oxidoreductase (3-hydroxylating) | Indolin-2-one + [Reduced NADPH---hemoprotein reductase] + Oxygen -> 3-Hydroxyindolin-2-one + [Oxidized NADPH---hemoprotein reductase] + H2O | cytosol | - | K13224 | -
R07422: 3-hydroxyindolin-2-one,[reduced NADPH---hemoprotein reductase]:oxygen oxidoreductase (2-hydroxy-2H-1,4-benzoxazin-3(4H)-one-forming) | 3-Hydroxyindolin-2-one + [Reduced NADPH---hemoprotein reductase] + Oxygen -> HBOA + [Oxidized NADPH---hemoprotein reductase] + H2O | cytosol | - | K13225 | -
R07423: 2-hydroxy-2H-1,4-benzoxazin-3(4H)-one,[reduced NADPH---hemoprotein reductase]:oxygen oxidoreductase (N-hydroxylating) | HBOA + [Reduced NADPH---hemoprotein reductase] + Oxygen -> DIBOA + [Oxidized NADPH---hemoprotein reductase] + H2O | cytosol | - | K13226 | -
R07426: UDP-glucose:DIBOA 2-D-glucosyltransferase | UDP-glucose + DIBOA -> UDP + DIBOA-glucoside | cytosol | - | K13227 | -
R08972: (2R)-4-hydroxy-3-oxo-3,4-dihydro-2H-1,4-benzoxazin-2-yl beta-D-glucopyranoside:oxygen oxidoreductase (7-hydroxylating) | DIBOA-glucoside + 2-Oxoglutarate + Oxygen -> TRIBOA-glucoside + Succinate + CO2 | cytosol | - | K13229 | -
R08973: S-adenosyl-L-methionine:TRIBOA-glucoside 7-O-methyltransferase | S-Adenosyl-L-methionine + TRIBOA-glucoside -> S-Adenosyl-L-homocysteine + DIMBOA-glucoside | cytosol | - | K13230 | -

Genes: K13223, K13226, K13230, K13227, K13225, K01695, K01696, K06001, K13222, K13229, K13224